One subsystem of AGORA2 Salmonella enterica subsp enterica serovar Paratyphi A str ZJ98 53, a genome-scale metabolic model of Salmonella enterica subsp enterica serovar Paratyphi A str ZJ98 53, version 2.01: 21 reactions and 14 genes.

- Maltose + maltotriose => D-glucose + Maltotetraose in the cytosol. Amylomaltase (maltotriose) (EC 2.4.1.25), encoded by ZJSPA_RS21890. MetaNetX MNXR94163.
- Water + alpha-Methyl-D-glucoside <=> D-glucose + methanol in the cytosol. beta-glucosidase (methyl-alpha-D-glucoside) (EC 3.2.1.21), encoded by ZJSPA_RS22980. MetaNetX MNXR94312.
- Water + beta-Methylglucoside <=> D-glucose + methanol in the cytosol. beta-glucosidase (EC 3.2.1.21), encoded by ZJSPA_RS22980. MetaNetX MNXR94313.
- Maltose + Maltotetraose => D-glucose + maltopentaose in the cytosol. Amylomaltase (maltotetraose) (EC 2.4.1.25), encoded by ZJSPA_RS21890. MetaNetX MNXR94164.
- Maltose + maltopentaose => D-glucose + Maltohexaose in the cytosol. Amylomaltase (maltopentaose) (EC 2.4.1.25), encoded by ZJSPA_RS21890. MetaNetX MNXR94165.
- Maltose + Maltohexaose => D-glucose + maltoheptaose in the cytosol. Amylomaltase (maltohexaose) (EC 2.4.1.25), encoded by ZJSPA_RS21890. MetaNetX MNXR94166.
- maltoheptaose + hydrogenphosphate <=> D-Glucose 1-phosphate + Maltohexaose in the cytosol. Maltodextrin phosphorylase (maltoheptaose) (EC 2.4.1.1), encoded by ZJSPA_RS21895. MetaNetX MNXR39736.
- CTP + D-Glucose 1-phosphate + proton <=> CDPglucose + Diphosphate in the cytosol. Glucose-1-phosphate cytidylyltransferase (EC 2.7.7.33), encoded by ZJSPA_RS10345. MetaNetX MNXR71287.
- maltopentaose + hydrogenphosphate <=> D-Glucose 1-phosphate + Maltotetraose in the cytosol. Maltodextrin phosphorylase (maltopentaose) (EC 2.4.1.1), encoded by ZJSPA_RS21895. MetaNetX MNXR83380.
- Maltohexaose + hydrogenphosphate <=> D-Glucose 1-phosphate + maltopentaose in the cytosol. Maltodextrin phosphorylase (maltohexaose) (EC 2.4.1.1), encoded by ZJSPA_RS21895. MetaNetX MNXR39735.
- cellobiose + Water => 2 D-glucose in the cytosol. 1,4-beta-D-Glucan glucohydrolase (EC 3.2.1.21), encoded by ZJSPA_RS22980. MetaNetX MNXR6106.
- ADP alpha-D-glucoside(2-) => ADP + Glycogen + proton in the cytosol. glycogen synthase (ADPGlc) (EC 2.4.1.21), encoded by ZJSPA_RS21930. MetaNetX MNXR80378.
- Glycogen + hydrogenphosphate => D-Glucose 1-phosphate in the cytosol. glycogen phosphorylase, encoded by ZJSPA_RS21895 or ZJSPA_RS21925. MetaNetX MNXR93939.
- Water + Maltose => 2 D-glucose in the cytosol. Alpha-Glucosidase (EC 3.2.1.20), encoded by ZJSPA_RS17270. KEGG R00028; MetaNetX MNXR101350.
- Water + Maltose 6-phosphate => D-Glucose 6-phosphate + D-glucose in the cytosol. maltose-6-phosphate hydrolase (EC 3.2.1.122), no gene assigned. MetaNetX MNXR93691.
- D-Glucose 6-phosphate + UDPglucose => proton + alpha,alpha-Trehalose 6-phosphate + UDP in the cytosol. alpha,alpha-trehalose-phosphate synthase (UDP-forming) (EC 2.4.1.15), encoded by ZJSPA_RS11055. MetaNetX MNXR69996.
- Water + alpha,alpha-Trehalose 6-phosphate => D-Glucose 6-phosphate + D-glucose in the cytosol. trehalose-6-phosphate hydrolase (EC 3.2.1.93), encoded by ZJSPA_RS25865. MetaNetX MNXR93690.
- Water + alpha,alpha-Trehalose 6-phosphate => hydrogenphosphate + Trehalose in the cytosol. trehalose-phosphatase (EC 3.1.3.12), encoded by ZJSPA_RS11050. MetaNetX MNXR5121.
- Water + Trehalose => 2 D-glucose in the cytosol. Alpha, Alpha-Trehalase (EC 3.2.1.28), encoded by ZJSPA_RS11660 or ZJSPA_RS22245. KEGG R06103; MetaNetX MNXR95163.
- Acetyl-CoA + Maltose <=> Acetyl-maltose + Coenzyme A in the cytosol. maltose O-acetyltransferase (EC 2.3.1.79), encoded by ZJSPA_RS16930. MetaNetX MNXR3392.
- Water + UDPglucose => D-Glucose 1-phosphate + 2 proton + UMP in the cytosol. UDPglucose Pyrophosphohydrolase (EC 3.6.1.45, 3.6.1.8, 3.6.1.9), encoded by ZJSPA_RS16820. KEGG R00287; MetaNetX MNXR105070.

Genes: ZJSPA_RS21890, ZJSPA_RS22980, ZJSPA_RS10345, ZJSPA_RS21895, ZJSPA_RS21925, ZJSPA_RS21930, ZJSPA_RS17270, ZJSPA_RS16930, ZJSPA_RS25865, ZJSPA_RS11050, ZJSPA_RS11055, ZJSPA_RS11660, ZJSPA_RS22245, ZJSPA_RS16820

Subsystem: Starch and sucrose metabolism